AGORA2 Lachnoclostridium nov ERR1022434: Citric acid cycle
Organism: Lachnoclostridium nov ERR1022434
5 reactions and 4 genes.
Reactions are grouped by the subsystem they have in other AGORA2 strains.

- 2-Demethylmenaquinol 8 + Fumarate → 2-Demethylmenaquinone 8 + Succinate in the cytoplasm. fumarate reductase (EC 1.3.99.1), no gene assigned.
- Fumarate + Ubiquinol-8 → Ubiquinone-8 + Succinate in the cytoplasm. fumarate reductase (EC 1.3.99.1), no gene assigned.
- Fumarate + H2O ⇌ L-malate in the cytoplasm. Fumarase (EC 4.2.1.2), encoded by ERR1022434.contigs.RAST.CDS.108 or ERR1022434.contigs.RAST.CDS.107.
- Citrate + CoA + H+ ⇌ Acetyl-CoA + H2O + Oxaloacetate in the cytoplasm. Oxaloacetate synthase, reversible (EC 2.3.3.1, 2.3.3.3, 4.1.3.7), encoded by ERR1022434.contigs.RAST.CDS.386.
- ATP + Oxaloacetate ⇌ ADP + CO2 + Phosphoenolpyruvate in the cytoplasm. phosphoenolpyruvate carboxykinase (EC 4.1.1.49), encoded by ERR1022434.contigs.RAST.CDS.1738.

Genes: ERR1022434.contigs.RAST.CDS.108, ERR1022434.contigs.RAST.CDS.107, ERR1022434.contigs.RAST.CDS.386, ERR1022434.contigs.RAST.CDS.1738